Nicotinate and nicotinamide metabolism in an organism or community that the file does not name
Subsystem of Model Exported from COBRA Toolbox (emilpaulitz/PCM), a genome-scale metabolic model of an organism or community that the file does not name. It holds 13 reactions and 2 genes.

- H2O, water + NAD+ + 0.00900115 prot_Q94A82 -> Adenosine 5-monophosphate + 2 H+, proton + Nicotinamide D-ribonucleotide in the chloroplast. NAD+ phosphohydrolase (EC 3.6.1.22, 3.6.1.9), encoded by At5g20070. Rhea 11800, 11801; KEGG R00103; MetaNetX MNXR145755. Imported from aragem model, gpr from Uniprot
- Adenosine 5-triphosphate + H+, proton + Nicotinamide D-ribonucleotide + 0.448082 prot_standard -> Diphosphate, Pyrophosphate + NAD+ in the chloroplast. ATP:nicotinamide-nucleotide adenylyltransferase (EC 2.7.7.1, 2.7.7.18), no gene assigned. Rhea 21360, 21361; KEGG R00137; MetaNetX MNXR95841. Evidence and GPR from Uniprot or BRENDA
- H2O, water + H+, proton + Nicotinamide + 0.448082 prot_standard -> Nicotinate + Ammonia in the chloroplast. nicotinamide amidohydrolase (EC 3.5.1.19), no gene assigned. Rhea 14545, 14546; KEGG R01268; MetaNetX MNXR101977. Evidence and GPR from Uniprot or BRENDA
- H2O, water + Adenosine 5-triphosphate + Nicotinate + 5-Phosphoribosyl 1-pyrophosphate + 0.448082 prot_standard -> Adenosine 5-diphosphate + Orthophosphate + Diphosphate, Pyrophosphate + H+, proton + Nicotinic acid ribonucleotide in the chloroplast. 5-phospho-alpha-D-ribose 1-diphosphate:nicotinate ligase (ADP, diphosphate-forming) (EC 6.3.4.21), no gene assigned. Rhea 36163, 36164; KEGG R01724; MetaNetX MNXR188489. Evidence and GPR from Uniprot or BRENDA
- Adenosine 5-triphosphate + H+, proton + Nicotinic acid ribonucleotide + 0.448082 prot_standard -> Diphosphate, Pyrophosphate + Deamino-NAD+ in the chloroplast. ATP:nicotinamide-nucleotide adenylyltransferase (EC 2.7.7.1, 2.7.7.18), no gene assigned. Rhea 22860, 22861; KEGG R03005; MetaNetX MNXR188513. Evidence and GPR from Uniprot or BRENDA
- Adenosine 5-triphosphate + Deamino-NAD+ + Ammonia + 0.448082 prot_standard -> Adenosine 5-monophosphate + Diphosphate, Pyrophosphate + H+, proton + NAD+ in the chloroplast. deamido-NAD+:ammonia ligase (AMP-forming) (EC 6.3.1.5, 6.3.5.1), no gene assigned. Rhea 21188, 21189; KEGG R00189; MetaNetX MNXR188487. Evidence and GPR from Uniprot or BRENDA
- H2O, water + Adenosine 5-triphosphate + Glutamine + Deamino-NAD+ + 0.448082 prot_standard -> Adenosine 5-monophosphate + Diphosphate, Pyrophosphate + Glutamate + H+, proton + NAD+ in the chloroplast. deamido-NAD+:L-glutamine amido-ligase (AMP-forming) (EC 6.3.5.1), no gene assigned. Rhea 24384, 24385; KEGG R00257; MetaNetX MNXR190938. Evidence and GPR from Uniprot or BRENDA
- H2O, water + Deamino-NAD+ + 0.00900115 prot_Q94A82 -> Adenosine 5-monophosphate + 2 H+, proton + Nicotinic acid ribonucleotide in the chloroplast. deamino-NAD+ nucleotidohydrolase (EC 3.6.1.22, 3.6.1.9), encoded by At5g20070. KEGG R03004; MetaNetX MNXR190936. Imported from aragem model, gpr from Uniprot
- NADPH + NAD+ + 0.448082 prot_standard -> NADH + NADP+ in the chloroplast. NADPH:NAD+ oxidoreductase (EC 1.6.1.1, 1.6.1.2, 1.6.1.3), no gene assigned. Rhea 11692, 11693; KEGG R00112; MetaNetX MNXR101898.
- NADH + NADP+ + 0.448082 prot_standard -> NADPH + NAD+ in the chloroplast. NADPH:NAD+ oxidoreductase (reversible) (EC 1.6.1.1, 1.6.1.2, 1.6.1.3), no gene assigned. Rhea 11692, 11693; KEGG R00112; MetaNetX MNXR101898.
- H2O, water + NADP+ + 0.448082 prot_standard -> Orthophosphate + NAD+ in the chloroplast. NADP+ 2'-phosphohydrolase (EC 3.1.3.108), no gene assigned. Rhea 28050, 28051; KEGG R00118; MetaNetX MNXR101798. Evidence and GPR from Uniprot or BRENDA
- O2, oxygen + Aspartate + 1.56284 prot_G01294 -> Hydrogen peroxide + iminoaspartate in the chloroplast. L-aspartate:oxygen oxidoreductase (EC 1.4.3.16), encoded by ATJea_5G22660. Rhea 25876, 25877; KEGG R00481; MetaNetX MNXR198894.
- H2O, water + Succinate semialdehyde + NAD+ + 0.448082 prot_standard -> NADH + Succinate + H+, proton in the chloroplast. succinate-semialdehyde:NAD+ oxidoreductase (EC 1.2.1.16, 1.2.1.24), no gene assigned. Rhea 13217, 13218; KEGG R00713; MetaNetX MNXR104540. Evidence and GPR from Uniprot or BRENDA